One subsystem of bin_36_metaspades (gzampieri/coco_paper), a genome-scale metabolic model of an organism or community that the file does not name: 19 reactions and 24 genes.
The model file names no subsystems; reactions are grouped by the subsystem or pathway that their identifiers have in BiGG, VMH, KEGG or MetaCyc, so a group may be only a fragment of its pathway.

1. Enolase, EC 4.2.1.11
   D-Glycerate 2-phosphate <=> H2O + Phosphoenolpyruvate  (cytosol)
   Genes: bin_36_metaspades__2_96

2. Pyruvate kinase, EC 2.7.1.40
   ADP + H+ + Phosphoenolpyruvate => ATP + Pyruvate  (cytosol)
   Genes: bin_36_metaspades__3_256

3. Pyruvate dehydrogenase, EC 2.3.1.12
   Coenzyme A + Nicotinamide adenine dinucleotide + Pyruvate => Acetyl-CoA + CO2 + Nicotinamide adenine dinucleotide - reduced  (cytosol)
   Genes: bin_36_metaspades__1_276 or bin_36_metaspades__4_26 or (bin_36_metaspades__4_21 and bin_36_metaspades__4_23 and bin_36_metaspades__4_24) or (bin_36_metaspades__1_276 and bin_36_metaspades__4_21 and bin_36_metaspades__4_23 and bin_36_metaspades__4_24)

4. Pyruvate-ferredoxin oxidoreductase, EC 1.2.7.1, 1.2.7.11
   Coenzyme A + Pyruvate + 2 Oxidized ferredoxin => Acetyl-CoA + CO2 + H+ + 2 Reduced ferredoxin  (cytosol)
   Genes: bin_36_metaspades__1_432

5. Phosphoenolpyruvate synthase, EC 2.7.9.2
   ATP + H2O + Pyruvate => AMP + 2 H+ + Phosphoenolpyruvate + Phosphate  (cytosol)
   Genes: bin_36_metaspades__1_431

6. Glycine-cleavage complex, EC 1.8.1.4
   Nicotinamide adenine dinucleotide + Dihydrolipolprotein => H+ + Nicotinamide adenine dinucleotide - reduced + Lipoylprotein  (cytosol)
   Genes: bin_36_metaspades__1_276 or (bin_36_metaspades__1_274 and bin_36_metaspades__1_275 and bin_36_metaspades__4_26) or (bin_36_metaspades__1_273 and bin_36_metaspades__1_274 and bin_36_metaspades__1_275 and bin_36_metaspades__4_26)

7. Hexokinase (D-glucose:ATP), EC 2.7.1.2
   ATP + D-Glucose => ADP + D-Glucose 6-phosphate + H+  (cytosol)
   Genes: bin_36_metaspades__2_298

8. Phosphoglycerate mutase, EC 5.4.2.12
   D-Glycerate 2-phosphate <=> 3-Phospho-D-glycerate  (cytosol)
   Genes: bin_36_metaspades__1_157 or bin_36_metaspades__1_371 or bin_36_metaspades__2_188

9. Phosphoglycerate kinase, EC 2.7.2.3
   3-Phospho-D-glycerate + ATP <=> 3-Phospho-D-glyceroyl phosphate + ADP  (cytosol)
   Genes: bin_36_metaspades__3_78

10. Glyceraldehyde-3-phosphate dehydrogenase, EC 1.2.1.59
   Glyceraldehyde 3-phosphate + Nicotinamide adenine dinucleotide + Phosphate <=> 3-Phospho-D-glyceroyl phosphate + H+ + Nicotinamide adenine dinucleotide - reduced  (cytosol)
   Genes: bin_36_metaspades__3_77

11. Glyceraldehyde-3-phosphate dehydrogenase (NAD(P)+) (phosphorylating), EC 1.2.1.59
   3-Phospho-D-glyceroyl phosphate + H+ + Nicotinamide adenine dinucleotide phosphate - reduced => Glyceraldehyde 3-phosphate + Nicotinamide adenine dinucleotide phosphate + Phosphate  (cytosol)
   Genes: bin_36_metaspades__3_77

12. Fructose-bisphosphate aldolase, EC 4.1.2.13
   D-Fructose 1,6-bisphosphate <=> Dihydroxyacetone phosphate + Glyceraldehyde 3-phosphate  (cytosol)
   Genes: bin_36_metaspades__3_366

13. Triose-phosphate isomerase, EC 5.3.1.1
   Dihydroxyacetone phosphate <=> Glyceraldehyde 3-phosphate  (cytosol)
   Genes: bin_36_metaspades__3_78 or bin_36_metaspades__3_79

14. Fructose-bisphosphatase, EC 3.1.3.11
   D-Fructose 1,6-bisphosphate + H2O => D-Fructose 6-phosphate + Phosphate  (cytosol)
   Genes: bin_36_metaspades__3_273

15. Phosphofructokinase, EC 2.7.1.11
   ATP + D-Fructose 6-phosphate => ADP + D-Fructose 1,6-bisphosphate + H+  (cytosol)
   Genes: bin_36_metaspades__3_342

16. Phosphofructokinase (ppi-dependent, EC 2.7.1.90
   D-Fructose 6-phosphate + Diphosphate => D-Fructose 1,6-bisphosphate + H+ + Phosphate  (cytosol)
   Genes: bin_36_metaspades__4_14

17. 1,4-alpha-glucan branching enzyme (glycogen -> bglycogen), EC 2.4.1.18
   Glycogen => Branching glycogen  (cytosol)
   Genes: bin_36_metaspades__2_193

18. Glycogen debranching enzyme (bglycogen -> glycogen), EC 2.4.1.18
   Branching glycogen => Glycogen  (cytosol)

19. Glycogen phosphorylase
   Glycogen + Phosphate => D-Glucose 1-phosphate  (cytosol)
   Genes: bin_36_metaspades__2_193

Genes: bin_36_metaspades__2_96, bin_36_metaspades__3_366, bin_36_metaspades__3_273, bin_36_metaspades__3_77, bin_36_metaspades__1_276, bin_36_metaspades__1_274, bin_36_metaspades__1_275, bin_36_metaspades__4_26, bin_36_metaspades__1_273, bin_36_metaspades__2_193, bin_36_metaspades__2_298, bin_36_metaspades__4_21, bin_36_metaspades__4_23, bin_36_metaspades__4_24, bin_36_metaspades__3_342, bin_36_metaspades__4_14, bin_36_metaspades__3_78, bin_36_metaspades__1_157, bin_36_metaspades__1_371, bin_36_metaspades__2_188, bin_36_metaspades__1_432, bin_36_metaspades__1_431, bin_36_metaspades__3_256, bin_36_metaspades__3_79

Subsystem: Glycolysis / Gluconeogenesis